BtaSBML2964 (kaist-sbml/BtaSBML2964): Glycerolipid metabolism
Organism: Homo sapiens
76 reactions and 62 genes.

1. glycerol:NADP+ oxidoreductase, EC 1.1.1.1, 1.1.1.2, 1.1.1.21, 1.1.1.72
   glyceraldehyde + H+ + NADPH ⇌ glycerol + NADP+  (cytosol)
   Genes: ADH1C or AKR1B10 or AKR1A1 or ADH5 or ADH4 or ADH6 or AKR1B1 or ADH7
   Evidence: PMID 11716357, 6753936, 6815419, 8916913, 9693960
   KEGG R01041; MetaNetX MNXR95711

2. D-Glyceraldehyde:NAD+ oxidoreductase, EC 1.2.1.3
   glyceraldehyde + H2O + NAD+ → glycerate + 2 H+ + NADH  (cytosol)
   Genes: ALDH7A1 or ALDH1B1 or ALDH3A2 or ALDH9A1 or ALDH2
   Evidence: PMID 12705826, 170276, 6189823, 6285247, 8155713
   KEGG R01752; MetaNetX MNXR100310

3. glycerol:NADP+ oxidoreductase, EC 1.1.1.1, 1.1.1.2, 1.1.1.21, 1.1.1.72
   glycerol + NADP+ → glyceraldehyde + H+ + NADPH  (mitochondria)
   Genes: ADH1C or AKR1B10 or AKR1A1 or ADH5 or ADH4 or ADH6 or AKR1B1 or ADH7
   Evidence: PMID 11716357, 6753936, 6815419, 8916913, 9693960
   KEGG R01041; MetaNetX MNXR95711

4. D-Glyceraldehyde:NAD+ oxidoreductase, EC 1.2.1.3
   glyceraldehyde + H2O + NAD+ → glycerate + 2 H+ + NADH  (mitochondria)
   Genes: ALDH7A1 or ALDH1B1 or ALDH3A2 or ALDH9A1 or ALDH2
   Evidence: PMID 12705826, 170276, 6189823, 6285247, 8155713
   KEGG R01752; MetaNetX MNXR100310

5. phosphatidylcholine 2-acylhydrolase, EC 3.1.1.4
   H2O + PC-LD pool → 2-lysolecithin pool + H+ + fatty acid pool  (endoplasmic reticulum)
   Genes: PLA2G1B or PLA2G4B or PLA2G12A or PLB1 or PLA2G4A or PLA2G4E or PLA2G12B or PLA2G4F or PLA2G2E or PLA2G4D or PLA2G3 or PLA2G5 or PLA2G2F or PLA2G2A or PLA2G6 or PLA2G10 or PLA2G2D or PLAAT3 or PLA2G2C or PLA2G2D1 or LOC618367
   Evidence: PMID 11275266, 14744027, 7356635
   KEGG R01315

6. MAR00486, EC 2.3.1.15
   lauroyl-CoA + sn-glycerol-3-phosphate → 1-acylglycerol-3P-laur + CoA  (cytosol)
   Genes: GPAT2 or GPAT4 or GPAM
   Evidence: PMID 12573444, 17170135, 17389595

7. MAR00487, EC 2.3.1.15
   sn-glycerol-3-phosphate + tridecanoyl-CoA → 1-acylglycerol-3P-tridec + CoA  (cytosol)
   Genes: GPAT2 or GPAT4 or GPAM
   Evidence: PMID 12573444, 17170135, 17389595

8. MAR00488, EC 2.3.1.15
   myristoyl-CoA + sn-glycerol-3-phosphate → 1-acylglycerol-3P-myrist + CoA  (cytosol)
   Genes: GPAT2 or GPAT4 or GPAM
   Evidence: PMID 12573444, 17170135, 17389595

9. MAR00489, EC 2.3.1.15
   (9E)-tetradecenoyl-CoA + sn-glycerol-3-phosphate → 1-acylglycerol-3P-9-tetrade + CoA  (cytosol)
   Genes: GPAT2 or GPAT4 or GPAM
   Evidence: PMID 12573444, 17170135, 17389595

10. MAR00490, EC 2.3.1.15
   (7Z)-tetradecenoyl-CoA + sn-glycerol-3-phosphate → 1-acylglycerol-3P-7-tetrade + CoA  (cytosol)
   Genes: GPAT2 or GPAT4 or GPAM
   Evidence: PMID 12573444, 17170135, 17389595

11. MAR00491, EC 2.3.1.15
   5-tetradecenoyl-CoA + sn-glycerol-3-phosphate → 1-acylglycerol-3P-5-tetrade + CoA  (cytosol)
   Genes: GPAT2 or GPAT4 or GPAM
   Evidence: PMID 12573444, 17170135, 17389595

12. MAR00492, EC 2.3.1.15
   pentadecanoyl-CoA + sn-glycerol-3-phosphate → 1-acylglycerol-3P-pentade + CoA  (cytosol)
   Genes: GPAT2 or GPAT4 or GPAM
   Evidence: PMID 12573444, 17170135, 17389595

13. MAR00493, EC 2.3.1.15
   palmitoyl-CoA + sn-glycerol-3-phosphate → 1-acylglycerol-3P-palm + CoA  (cytosol)
   Genes: GPAT2 or GPAT4 or GPAM
   Evidence: PMID 12573444, 17170135, 17389595

14. MAR00494, EC 2.3.1.15
   palmitoleoyl-CoA + sn-glycerol-3-phosphate → 1-acylglycerol-3P-palmn + CoA  (cytosol)
   Genes: GPAT2 or GPAT4 or GPAM
   Evidence: PMID 12573444, 17170135, 17389595

15. MAR00495, EC 2.3.1.15
   7-hexadecenoyl-CoA + sn-glycerol-3-phosphate → 1-acylglycerol-3P-7-hexade + CoA  (cytosol)
   Genes: GPAT2 or GPAT4 or GPAM
   Evidence: PMID 12573444, 17170135, 17389595

16. MAR00496, EC 2.3.1.15
   heptadecanoyl-CoA + sn-glycerol-3-phosphate → 1-acylglycerol-3P-heptade + CoA  (cytosol)
   Genes: GPAT2 or GPAT4 or GPAM
   Evidence: PMID 12573444, 17170135, 17389595

17. MAR00497, EC 2.3.1.15
   (10Z)-heptadecenoyl-CoA + sn-glycerol-3-phosphate → 1-acylglycerol-3P-10-heptade + CoA  (cytosol)
   Genes: GPAT2 or GPAT4 or GPAM
   Evidence: PMID 12573444, 17170135, 17389595

18. MAR00498, EC 2.3.1.15
   9-heptadecenoyl-CoA + sn-glycerol-3-phosphate → 1-acylglycerol-3P-9-heptade + CoA  (cytosol)
   Genes: GPAT2 or GPAT4 or GPAM
   Evidence: PMID 12573444, 17170135, 17389595

19. MAR00499, EC 2.3.1.15
   sn-glycerol-3-phosphate + stearoyl-CoA → 1-acylglycerol-3P-stea + CoA  (cytosol)
   Genes: GPAT2 or GPAT4 or GPAM
   Evidence: PMID 12573444, 17170135, 17389595

20. MAR00500, EC 2.3.1.15
   (13Z)-octadecenoyl-CoA + sn-glycerol-3-phosphate → 1-acylglycerol-3P-13-octade + CoA  (cytosol)
   Genes: GPAT2 or GPAT4 or GPAM
   Evidence: PMID 12573444, 17170135, 17389595

21. MAR00501, EC 2.3.1.15
   cis-vaccenoyl-CoA + sn-glycerol-3-phosphate → 1-acylglycerol-3P-cis-vac + CoA  (cytosol)
   Genes: GPAT2 or GPAT4 or GPAM
   Evidence: PMID 12573444, 17170135, 17389595

22. MAR00502, EC 2.3.1.15
   oleoyl-CoA + sn-glycerol-3-phosphate → 1-acylglycerol-3P-ol + CoA  (cytosol)
   Genes: GPAT2 or GPAT4 or GPAM
   Evidence: PMID 12573444, 17170135, 17389595

23. MAR00503, EC 2.3.1.15
   (9E)-octadecenoyl-CoA + sn-glycerol-3-phosphate → 1-acylglycerol-3P-9-octade + CoA  (cytosol)
   Genes: GPAT2 or GPAT4 or GPAM
   Evidence: PMID 12573444, 17170135, 17389595

24. MAR00504, EC 2.3.1.15
   (7Z)-octadecenoyl-CoA + sn-glycerol-3-phosphate → 1-acylglycerol-3P-7-octade + CoA  (cytosol)
   Genes: GPAT2 or GPAT4 or GPAM
   Evidence: PMID 12573444, 17170135, 17389595

25. MAR00505, EC 2.3.1.15
   (6Z,9Z)-octadecadienoyl-CoA + sn-glycerol-3-phosphate → 1-acylglycerol-3P-6,9-octa + CoA  (cytosol)
   Genes: GPAT2 or GPAT4 or GPAM
   Evidence: PMID 12573444, 17170135, 17389595

26. MAR00506, EC 2.3.1.15
   nonadecanoyl-CoA + sn-glycerol-3-phosphate → 1-acylglycerol-3P-nanode + CoA  (cytosol)
   Genes: GPAT2 or GPAT4 or GPAM

27. MAR00507, EC 2.3.1.15
   eicosanoyl-CoA + sn-glycerol-3-phosphate → 1-acylglycerol-3P-eico + CoA  (cytosol)
   Genes: GPAT2 or GPAT4 or GPAM
   Evidence: PMID 12573444, 17170135, 17389595

28. MAR00508, EC 2.3.1.15
   (13Z)-eicosenoyl-CoA + sn-glycerol-3-phosphate → 1-acylglycerol-3P-13-eicose + CoA  (cytosol)
   Genes: GPAT2 or GPAT4 or GPAM
   Evidence: PMID 12573444, 17170135, 17389595

29. MAR00509, EC 2.3.1.15
   (11Z)-eicosenoyl-CoA + sn-glycerol-3-phosphate → 1-acylglycerol-3P-11-eico + CoA  (cytosol)
   Genes: GPAT2 or GPAT4 or GPAM
   Evidence: PMID 12573444, 17170135, 17389595

30. MAR00510, EC 2.3.1.15
   9-eicosenoyl-CoA + sn-glycerol-3-phosphate → 1-acylglycerol-3P-9-eicose + CoA  (cytosol)
   Genes: GPAT2 or GPAT4 or GPAM
   Evidence: PMID 12573444, 17170135, 17389595

31. MAR00511, EC 2.3.1.15
   (8Z,11Z)-eicosadienoyl-CoA + sn-glycerol-3-phosphate → 1-acylglycerol-3P-8,11-eico + CoA  (cytosol)
   Genes: GPAT2 or GPAT4 or GPAM
   Evidence: PMID 12573444, 17170135, 17389595

32. MAR00512, EC 2.3.1.15
   (5Z,8Z,11Z)-eicosatrienoyl-CoA + sn-glycerol-3-phosphate → 1-acylglycerol-3P-5,8,11-eico + CoA  (cytosol)
   Genes: GPAT2 or GPAT4 or GPAM
   Evidence: PMID 12573444, 17170135, 17389595

33. MAR00513, EC 2.3.1.15
   heneicosanoyl-CoA + sn-glycerol-3-phosphate → 1-acylglycerol-3P-heneico + CoA  (cytosol)
   Genes: GPAT2 or GPAT4 or GPAM

34. MAR00514, EC 2.3.1.15
   docosanoyl-CoA + sn-glycerol-3-phosphate → 1-acylglycerol-3P-docosa + CoA  (cytosol)
   Genes: GPAT2 or GPAT4 or GPAM
   Evidence: PMID 12573444, 17170135, 17389595

35. MAR00515, EC 2.3.1.15
   (13Z)-docosenoyl-CoA + sn-glycerol-3-phosphate → 1-acylglycerol-3P-13-docose + CoA  (cytosol)
   Genes: GPAT2 or GPAT4 or GPAM
   Evidence: PMID 12573444, 17170135, 17389595

36. MAR00516, EC 2.3.1.15
   (11Z)-docosenoyl-CoA + sn-glycerol-3-phosphate → 1-acylglycerol-3P-11-docose + CoA  (cytosol)
   Genes: GPAT2 or GPAT4 or GPAM
   Evidence: PMID 12573444, 17170135, 17389595

37. MAR00517, EC 2.3.1.15
   sn-glycerol-3-phosphate + tricosanoyl-CoA → 1-acylglycerol-3P-trico + CoA  (cytosol)
   Genes: GPAT2 or GPAT4 or GPAM
   Evidence: PMID 12573444, 17170135, 17389595

38. MAR00518, EC 2.3.1.15
   sn-glycerol-3-phosphate + tetracosanoyl-CoA → 1-acylglycerol-3P-tetraco + CoA  (cytosol)
   Genes: GPAT2 or GPAT4 or GPAM
   Evidence: PMID 12573444, 17170135, 17389595

39. MAR00519, EC 2.3.1.15
   (15Z)-tetracosenoyl-CoA + sn-glycerol-3-phosphate → 1-acylglycerol-3P-15-tetra + CoA  (cytosol)
   Genes: GPAT2 or GPAT4 or GPAM
   Evidence: PMID 12573444, 17170135, 17389595

40. MAR00520, EC 2.3.1.15
   hexacosanoyl-CoA + sn-glycerol-3-phosphate → 1-acylglycerol-3P-hexacosa + CoA  (cytosol)
   Genes: GPAT2 or GPAT4 or GPAM
   Evidence: PMID 12573444, 17170135, 17389595

41. MAR00521, EC 2.3.1.15
   hexacosenoyl-CoA + sn-glycerol-3-phosphate → 1-acylglycerol-3P-hexecose + CoA  (cytosol)
   Genes: GPAT2 or GPAT4 or GPAM
   Evidence: PMID 12573444, 17170135, 17389595

42. MAR00522, EC 2.3.1.15
   linolenoyl-CoA + sn-glycerol-3-phosphate → 1-acylglycerol-3P-linolen + CoA  (cytosol)
   Genes: GPAT2 or GPAT4 or GPAM
   Evidence: PMID 12573444, 17170135, 17389595

43. MAR00523, EC 2.3.1.15
   (6Z,9Z,12Z,15Z)-octadecatetraenoyl-CoA + sn-glycerol-3-phosphate → 1-acylglycerol-3P-6,9,12,15-octa + CoA  (cytosol)
   Genes: GPAT2 or GPAT4 or GPAM
   Evidence: PMID 12573444, 17170135, 17389595

44. MAR00524, EC 2.3.1.15
   (8Z,11Z,14Z,17Z)-eicosatetraenoyl-CoA + sn-glycerol-3-phosphate → 1-acylglycerol-3P-8,11,14,17-eico + CoA  (cytosol)
   Genes: GPAT2 or GPAT4 or GPAM
   Evidence: PMID 12573444, 17170135, 17389595

45. MAR00525, EC 2.3.1.15
   (5Z,8Z,11Z,14Z,17Z)-eicosapentaenoyl-CoA + sn-glycerol-3-phosphate → 1-acylglycerol-3P-5,8,11,14,17-eico + CoA  (cytosol)
   Genes: GPAT2 or GPAT4 or GPAM
   Evidence: PMID 12573444, 17170135, 17389595

46. MAR00526, EC 2.3.1.15
   (7Z,10Z,13Z,16Z,19Z)-docosapentaenoyl-CoA + sn-glycerol-3-phosphate → 1-acylglycerol-3P-7,10,13,16,19-docosa + CoA  (cytosol)
   Genes: GPAT2 or GPAT4 or GPAM
   Evidence: PMID 12573444, 17170135, 17389595

47. MAR00527, EC 2.3.1.15
   (9Z,12Z,15Z,18Z,21Z)-tetracosapentaenoyl-CoA + sn-glycerol-3-phosphate → 1-acylglycerol-3P-9,12,15,18,21-tetra + CoA  (cytosol)
   Genes: GPAT2 or GPAT4 or GPAM
   Evidence: PMID 12573444, 17170135, 17389595

48. MAR00528, EC 2.3.1.15
   (6Z,9Z,12Z,15Z,18Z,21Z)-tetracosahexaenoyl-CoA + sn-glycerol-3-phosphate → 1-acylglycerol-3P-6,9,12,15,18,21-tetra + CoA  (cytosol)
   Genes: GPAT2 or GPAT4 or GPAM
   Evidence: PMID 12573444, 17170135, 17389595

49. MAR00529, EC 2.3.1.15
   (4Z,7Z,10Z,13Z,16Z,19Z)-docosahexaenoyl-CoA + sn-glycerol-3-phosphate → 1-acylglycerol-3P-4,7,10,13,16,19-doco + CoA  (cytosol)
   Genes: GPAT2 or GPAT4 or GPAM
   Evidence: PMID 12573444, 17170135, 17389595

50. MAR00530, EC 2.3.1.15
   (11Z,14Z,17Z)-eicosatrienoyl-CoA + sn-glycerol-3-phosphate → 1-acylglycerol-3P-11,14,17-eico + CoA  (cytosol)
   Genes: GPAT2 or GPAT4 or GPAM
   Evidence: PMID 12573444, 17170135, 17389595

51. MAR00531, EC 2.3.1.15
   13,16,19-docosatrienoyl-CoA + sn-glycerol-3-phosphate → 1-acylglycerol-3P-13,16,19-doco + CoA  (cytosol)
   Genes: GPAT2 or GPAT4 or GPAM
   Evidence: PMID 12573444, 17170135, 17389595

52. MAR00532, EC 2.3.1.15
   10,13,16,19-docosatetraenoyl-CoA + sn-glycerol-3-phosphate → 1-acylglycerol-3P-10,13,16,19-doco + CoA  (cytosol)
   Genes: GPAT2 or GPAT4 or GPAM
   Evidence: PMID 12573444, 17170135, 17389595

53. MAR00533, EC 2.3.1.15
   12,15,18,21-tetracosatetraenoyl-CoA + sn-glycerol-3-phosphate → 1-acylglycerol-3P-12,15,18,21-tetra + CoA  (cytosol)
   Genes: GPAT2 or GPAT4 or GPAM
   Evidence: PMID 12573444, 17170135, 17389595

54. MAR00534, EC 2.3.1.15
   linoleoyl-CoA + sn-glycerol-3-phosphate → 1-acylglycerol-3P-lin + CoA  (cytosol)
   Genes: GPAT2 or GPAT4 or GPAM
   Evidence: PMID 12573444, 17170135, 17389595

55. MAR00535, EC 2.3.1.15
   gamma-linolenoyl-CoA + sn-glycerol-3-phosphate → 1-acylglycerol-3P-gamma-lin + CoA  (cytosol)
   Genes: GPAT2 or GPAT4 or GPAM
   Evidence: PMID 12573444, 17170135, 17389595

56. MAR00536, EC 2.3.1.15
   dihomo-gamma-linolenoyl-CoA + sn-glycerol-3-phosphate → 1-acylglycerol-3P-dihomo-gamma + CoA  (cytosol)
   Genes: GPAT2 or GPAT4 or GPAM
   Evidence: PMID 12573444, 17170135, 17389595

57. MAR00537, EC 2.3.1.15
   arachidonyl-CoA + sn-glycerol-3-phosphate → 1-acylglycerol-3P-arach + CoA  (cytosol)
   Genes: GPAT2 or GPAT4 or GPAM
   Evidence: PMID 12573444, 17170135, 17389595

58. MAR00538, EC 2.3.1.15
   (7Z,10Z,13Z,16Z)-docosatetraenoyl-CoA + sn-glycerol-3-phosphate → 1-acylglycerol-3P-7,10,13,16-docosa + CoA  (cytosol)
   Genes: GPAT2 or GPAT4 or GPAM
   Evidence: PMID 12573444, 17170135, 17389595

59. MAR00539, EC 2.3.1.15
   (9Z,12Z,15Z,18Z)-tetracosatetraenoyl-CoA + sn-glycerol-3-phosphate → 1-acylglycerol-3P-9,12,15,18-tetraco + CoA  (cytosol)
   Genes: GPAT2 or GPAT4 or GPAM
   Evidence: PMID 12573444, 17170135, 17389595

60. MAR00540, EC 2.3.1.15
   (6Z,9Z,12Z,15Z,18Z)-tetracosapentaenoyl-CoA + sn-glycerol-3-phosphate → 1-acylglycerol-3P-6,9,12,15,18-tetraco + CoA  (cytosol)
   Genes: GPAT2 or GPAT4 or GPAM
   Evidence: PMID 12573444, 17170135, 17389595

61. MAR00541, EC 2.3.1.15
   (4Z,7Z,10Z,13Z,16Z)-docosapentaenoyl-CoA + sn-glycerol-3-phosphate → 1-acylglycerol-3P-4,7,10,13,16-docosa + CoA  (cytosol)
   Genes: GPAT2 or GPAT4 or GPAM
   Evidence: PMID 12573444, 17170135, 17389595

62. MAR00542, EC 2.3.1.15
   (11Z,14Z)-eicosadienoyl-CoA + sn-glycerol-3-phosphate → 1-acylglycerol-3P-11,14-eicosa + CoA  (cytosol)
   Genes: GPAT2 or GPAT4 or GPAM
   Evidence: PMID 12573444, 17170135, 17389595

63. MAR00543, EC 2.3.1.15
   (13Z,16Z)-docosadienoyl-CoA + sn-glycerol-3-phosphate → 1-acylglycerol-3P-13,16-docosa + CoA  (cytosol)
   Genes: GPAT2 or GPAT4 or GPAM
   Evidence: PMID 12573444, 17170135, 17389595

64. MAR00544, EC 2.3.1.15
   10,13,16-docosatrienoyl-CoA + sn-glycerol-3-phosphate → 1-acylglycerol-3P-10,13,16-docosa + CoA  (cytosol)
   Genes: GPAT2 or GPAT4 or GPAM
   Evidence: PMID 12573444, 17170135, 17389595

65. ATP:acylglycerol 3-phosphotransferase, EC 2.7.1.94
   1-acylglycerol-LD-TG1 pool + ATP → ADP + H+ + 1-acylglycerol-3P pool  (cytosol)
   Genes: AGK
   KEGG R02757; MetaNetX MNXR107708

66. acyl-CoA:1-acyl-sn-glycerol-3-phosphate 2-O-acyltransferase, EC 2.3.1.51
   1-acylglycerol-3P pool + acyl-CoA pool → CoA + phosphatidate-LD-TAG pool  (cytosol)
   Genes: ABHD5 or AGPAT2 or MBOAT1 or AGPAT4 or AGPAT1 or MBOAT2 or AGPAT3 or LCLAT1 or AGPAT5
   Evidence: PMID 16620771
   KEGG R02241

67. 1,2-diacyl-sn-glycerol 3-phosphate phosphohydrolase, EC 3.1.3.4
   H2O + phosphatidate-LD-TAG pool → 1,2-diacylglycerol-LD-TAG pool + Pi  (cytosol)
   Genes: PLPP1 or LPIN1 or PLPP2 or PLPPR2 or LPIN2 or PLPPR3 or PLPP3 or PLPP4 or PLPPR4 or LPIN3
   Evidence: PMID 15258914, 8403799
   KEGG R02239

68. ATP:acylglycerol 3-phosphotransferase, EC 2.7.1.94
   1-acylglycerol-LD-PC pool + ATP → ADP + H+ + 1-acylglycerol-3P pool  (cytosol)
   Genes: AGK
   KEGG R02757

69. ATP:acylglycerol 3-phosphotransferase, EC 2.7.1.94
   1-acylglycerol-LD-PE pool + ATP → ADP + H+ + 1-acylglycerol-3P pool  (cytosol)
   Genes: AGK
   KEGG R02757

70. ATP:acylglycerol 3-phosphotransferase, EC 2.7.1.94
   1-acylglycerol-LD-PS pool + ATP → ADP + H+ + 1-acylglycerol-3P pool  (cytosol)
   Genes: AGK
   KEGG R02757

71. ATP:acylglycerol 3-phosphotransferase, EC 2.7.1.94
   1-acylglycerol-LD-PI pool + ATP → ADP + H+ + 1-acylglycerol-3P pool  (cytosol)
   Genes: AGK
   KEGG R02757

72. ATP:acylglycerol 3-phosphotransferase, EC 2.7.1.94
   1-acylglycerol-LD-SM pool + ATP → ADP + H+ + 1-acylglycerol-3P pool  (cytosol)
   Genes: AGK
   KEGG R02757

73. ethanolamine-phosphate phosphate-lyase (deaminating, EC 4.2.3.2
   ethanolamine-phosphate + H2O → acetaldehyde + H+ + NH3 + Pi  (cytosol)
   Genes: ETNPPL
   Evidence: PMID 5498429
   Rhea 17890, 17889; KEGG R00748; MetaNetX MNXR105311

74. Glycerone phosphate phosphohydrolase, EC 3.1.3.1
   DHAP + H2O ⇌ glycerone + Pi  (extracellular)
   Genes: ALPL or ALPI
   Evidence: PMID 1730777, 3042787
   KEGG R01010; MetaNetX MNXR95764

75. phosphatidylcholine 2-acylhydrolase, EC 3.1.1.4
   H2O + PC-LD pool → 2-lysolecithin pool + H+ + fatty acid pool  (lysosome)
   Genes: PLA2G1B or PLA2G4B or PLA2G12A or PLB1 or PLA2G4A or PLA2G4E or PLA2G12B or PLA2G4F or PLA2G2E or PLA2G4D or PLA2G3 or PLA2G5 or PLA2G2F or PLA2G2A or PLA2G6 or PLA2G10 or PLA2G2D or PLAAT3 or PLA2G2C or PLA2G2D1 or LOC618367
   Evidence: PMID 11275266, 14744027, 7356635
   KEGG R01315

76. CDPethanolamine:1-alkyl-2-acylglycerol ethanolaminephosphotransferase, EC 2.7.8.1
   1-alkyl-2-acylglycerol + CDP-ethanolamine → 1-alkyl-2-acylglycerophosphoethanolamine + CMP + H+  (cytosol)
   Genes: SELENOI or CEPT1
   KEGG R06364; MetaNetX MNXR110181